album_for_community (mishakula-group/Dechloromonas_agitata_GSM): genome-scale metabolic model of an organism or community that the file does not name
File album_for_community.xml in the GitHub repository mishakula-group/Dechloromonas_agitata_GSM.

The model has 1349 reactions, 1367 metabolites and 803 genes. Metabolites by compartment: cytosol 1298, extracellular 69.
The model file names no subsystems; reactions are grouped by the subsystem or pathway that their identifiers have in BiGG, VMH, KEGG or MetaCyc, so a group may be only a fragment of its pathway.

Subsystems (reactions, genes):
- Reactions with no subsystem: 426, 309
- Transport: 85, 91
- Exchange and demand reactions: 72, 0
- Purine metabolism: 53, 55
- Fatty acid biosynthesis: 36, 22
- Pyrimidine metabolism: 34, 32
- Arginine and proline metabolism: 30, 30
- Porphyrin and chlorophyll metabolism: 28, 22
- Cysteine and methionine metabolism: 25, 25
- Glycine, serine and threonine metabolism: 22, 30
- Glycolysis / Gluconeogenesis: 20, 24
- Phenylalanine, tyrosine and tryptophan biosynthesis: 19, 20
- Lipopolysaccharide biosynthesis: 18, 14
- Pentose phosphate pathway: 18, 26
- Alanine, aspartate and glutamate metabolism: 16, 19
- Histidine metabolism: 14, 17
- Nicotinate and nicotinamide metabolism: 14, 12
- Fatty acid elongation: 13, 2
- Citrate cycle (TCA cycle): 13, 18
- Terpenoid backbone biosynthesis: 13, 10
- Ubiquinone and other terpenoid-quinone biosynthesis: 13, 14
- Folate biosynthesis: 12, 18
- Pantothenate and CoA biosynthesis: 11, 10
- Methane metabolism: 11, 16
- Glycerophospholipid metabolism: 10, 8
- One carbon pool by folate: 10, 11
- Pyruvate metabolism: 10, 14
- Valine, leucine and isoleucine biosynthesis: 10, 6
- Glyoxylate and dicarboxylate metabolism: 10, 14
- Propanoate metabolism: 9, 5
- Riboflavin metabolism: 9, 9
- Starch and sucrose metabolism: 9, 8
- Amino sugar and nucleotide sugar metabolism: 9, 15
- Naphthalene degradation: 9, 6
- Nitrogen metabolism: 8, 15
- Lysine biosynthesis: 8, 5
- Peptidoglycan biosynthesis: 7, 5
- Vitamin B6 metabolism: 7, 5
- Lysine degradation: 7, 7
- Glutathione metabolism: 6, 11
- Streptomycin biosynthesis: 6, 8
- Primary bile acid biosynthesis: 6, 4
- Thiamine metabolism: 6, 7
- Inositol phosphate metabolism: 6, 6
- Anthocyanin biosynthesis: 6, 3
- Valine, leucine and isoleucine degradation: 6, 3
- beta-Alanine metabolism: 5, 5
- Pentose and glucuronate interconversions: 4, 6
- Biosynthesis of unsaturated fatty acids: 4, 1
- Phenylpropanoid biosynthesis: 4, 1
- Geraniol degradation: 4, 2
- D-Glutamine and D-glutamate metabolism: 4, 6
- Carbon fixation in photosynthetic organisms: 4, 5
- Tryptophan metabolism: 3, 5
- Limonene and pinene degradation: 3, 2
- Carotenoid biosynthesis: 3, 1
- alpha-Linolenic acid metabolism: 3, 1
- Atrazine degradation: 3, 3
- Fatty Acid Degradation: 3, 5
- Steroid biosynthesis: 3, 2
- D-Alanine metabolism: 3, 2
- Chloroalkane and chloroalkene degradation: 3, 6
- Drug metabolism - cytochrome P450: 3, 3
- Fructose and mannose metabolism: 3, 3
- Biotin metabolism: 3, 3
- Sulfur metabolism: 3, 4
- Glycerolipid metabolism: 3, 5
- Flavone and flavonol biosynthesis: 2, 2
- glycerol-3-phosphate to cytochrome bo oxidase electron transfer: 2, 1
- Lipid A-core biosynthesis (E. coli K-12): 2, 4
- Phosphonate and phosphinate metabolism: 2, 2
- Taurine and hypotaurine metabolism: 2, 3
- Carbon fixation pathways in prokaryotes: 2, 5
- Cyanoamino acid metabolism: 2, 2
- Arachidonic acid metabolism: 2, 1
- Ether lipid metabolism: 2, 1
- superpathway of chorismate metabolism: 2, 2
- Polycyclic aromatic hydrocarbon degradation: 2, 1
- Galactose metabolism: 2, 5
- Phenylalanine metabolism: 2, 3
- adenosylcobalamin biosynthesis II (aerobic): 2, 1
- aerobic respiration I (cytochrome c): 2, 5
- Benzoate degradation: 2, 2
- Zeatin biosynthesis: 2, 1
- long-chain fatty acid activation: 2, 9
- Tyrosine metabolism: 2, 4
- Aminobenzoate degradation: 2, 8
- superpathway of purines degradation in plants: 1, 2
- superpathway of (Kdo)2-lipid A biosynthesis: 1, 1
- (aminomethyl)phosphonate degradation: 1, 1
- anaerobic aromatic compound degradation (Thauera aromatica): 1, 1
- Ascorbate and aldarate metabolism: 1, 2
- pyruvate fermentation to opines: 1, 1
- fructan biosynthesis: 1, 1
- citrate lyase activation: 1, 1
- Butirosin and neomycin biosynthesis: 1, 1
- superpathway of phospholipid biosynthesis I (bacteria): 1, 2
- Clavulanic acid biosynthesis: 1, 1
- succinoglycan biosynthesis: 1, 1
- Indole alkaloid biosynthesis: 1, 1
- superoxide radicals degradation: 1, 2
- rubber biosynthesis: 1, 1
- sophoraflavanone G biosynthesis: 1, 1
- glycerol degradation V: 1, 2
- formaldehyde oxidation II (glutathione-dependent): 1, 1
- heterolactic fermentation: 1, 2
- superpathway of phospholipid biosynthesis II (plants): 1, 1
- ATP biosynthesis: 1, 9
- Butanoate metabolism: 1, 9
- Caprolactam degradation: 1, 1
- Toluene degradation: 1, 1
- ophiobolin F biosynthesis: 1, 1
- enterobacterial common antigen biosynthesis: 1, 1
- Metabolism of xenobiotics by cytochrome P450: 1, 3
- Glycosphingolipid biosynthesis - ganglio series: 1, 1
- Retinol metabolism: 1, 3
- C5-Branched dibasic acid metabolism: 1, 1
- L-lysine biosynthesis V: 1, 1
- Sesquiterpenoid and triterpenoid biosynthesis: 1, 3
- superpathway of cytosolic glycolysis (plants), pyruvate dehydrogenase and TCA cycle: 1, 3
- Drug metabolism - other enzymes: 1, 1
- Biosynthesis of siderophore group nonribosomal peptides: 1, 1
- trehalose biosynthesis I: 1, 1
- superpathway of histidine, purine, and pyrimidine biosynthesis: 1, 1
- Polyketide sugar unit biosynthesis: 1, 1
- L-cysteine degradation III: 1, 1
- superpathway of purine nucleotides de novo biosynthesis II: 1, 1
- pentose phosphate pathway (oxidative branch) I: 1, 5
- 2'-deoxymugineic acid phytosiderophore biosynthesis: 1, 1
- L-leucine degradation I: 1, 0
- L-lysine biosynthesis I: 1, 0
- Inorganic Ion Transport and Metabolism: 1, 0
- pyrroloquinoline quinone biosynthesis: 1, 1
- ammonia oxidation I (aerobic): 1, 1
- Oxidative Phosphorylation: 1, 0

Biomass reaction Experimental updated Low Fatty Acids content - High GAM: 59.81 ATP-c + 0.45473 Glycine-c + 0.00022 GSH-c + 59.81 H2O-e + 0.2992 L-Aspartate-c + 0.00022 Adenosyl-L-methionine-c + 0.09139 L-Methionine-c + 0.0001 Acetyl-CoA-c + 0.19828 L-Serine-c + 0.00022 CoA-c + 0.001 AMP-c + 0.286 L-Glutamate-c + 0.035128 L-Cysteine-c + 0.002 NADH-c + 0.002 NAD-c + 0.13503 dCTP-c + 0.0030965 TPP-c + 0.001 Citrate-c + 0.0030965 ACP-c + DNA-replication-c + 0.0030965 Ubiquinone-8-c + 0.00022 Ubiquinol-8-c + 0.1462 GTP-c + 0.004 Sulfate-e + 0.005 Phosphoenolpyruvate-c + 0.015 Pyruvate-c + 0.001 Fumarate-c + 0.047 CTP-c + 0.0030965 10-Formyltetrahydrofolate-c + 0.001 NADPH-c + 0.001 NADP-c + 0.00022 FAD-c + 0.001 D-Ribulose5-phosphate-c + 0.0030965 Putrescine-c + 0.0030965 5-Methyltetrahydrofolate-c + 0.003 Glyceraldehyde3-phosphate-c + 0.23527 L-Phenylalanine-c + 0.008 Maltose-c + 0.042 D-Glucose-c + 0.3471 L-Alanine-c + 0.0030965 Menaquinone-8-c + 0.00022 FMNH2-c + 0.00022 FMN-c + 0.001 Glycerate-c + 0.009 3-Phosphoglycerate-c + 0.0030965 2-Demethylmenaquinone-8-c + 0.122 phosphatidylethanolamine-dioctadecanoyl-c + 0.0030965 Cl-c + 0.01 Cu2-c + 0.0030965 Tetrahydrofolate-c + 0.17298 L-Arginine-c + 0.36859 L-Leucine-c + 0.001 D-fructose-1-6-bisphosphate-c + 0.003 D-fructose-6-phosphate-c + 0.02169 TTP-c + 0.15 L-Glutamine-c + 0.16889 L-Proline-c + 0.00287 Palmitate-c + 0.002 Succinate-c + 0.0059 Fe2-c + 0.036 D-Ribose-c + 0.01 Sucrose-c + 0.1029 L-Tyrosine-c + 0.00035 ocdca-c + 0.004 L-Malate-c + 0.0030965 Riboflavin-c + 3e-06 2-Keto-3-deoxy-6-phosphogluconate-c + 0.00042 Myristic-acid-c + 0.21497 L-Isoleucine-e + 0.0030965 Zn2-c + 0.13229 L-Lysine-c + 0.24424 L-Threonine-c + 0.17404 UTP-c + 0.092158 L-Histidine-c + RNA-transcription-c + 0.117 Glycogen-c + 0.0014 phosphatidylserine-didodecanoyl-c + 0.00022 Heme-c + Protein-biosynthesis-c + 0.0031 Phosphatidylglycerol-dioctadecanoyl-c + 0.010648 Diisoheptadecanoylphosphatidylglycerol-c + 0.00015 6-Phospho-D-gluconate-c + 0.072 L-Tryptophan-c + 0.02935 dGTP-c + 0.07 Mg-c + 0.001 Co2-e + 0.010648 Dianteisoheptadecanoylphosphatidylglycerol-c + 0.002 D-glucose-6-phosphate-c + 0.0030965 K-c + 0.0030965 Calomide-c + 0.0059 fe3-c + 0.26144 L-Valine-e + 0.0122 Dianteisoheptadecanoylphosphatidylethanolamine-c + 0.0030965 Spermidine-c + 0.0030965 Siroheme-c + 0.025011 Bactoprenyl-diphosphate-c + 0.053 Peptidoglycan-polymer-n-subunits-c + 0.119 L-Asparagine-c + 0.010648 Diisoheptadecanoylphosphatidylethanolamine-c + 0.0221 dATP-c + 0.010648 Isoheptadecanoylcardiolipin-B-subtilis-c + 0.0030965 Mn2-e + 0.0030965 Pyridoxal-phosphate-c + 0.01 Ca2-e + 0.010648 Stearoylcardiolipin-B-subtilis-c + 0.010648 Anteisoheptadecanoylcardiolipin-B-subtilis-c + 0.025011 core-oligosaccharide-lipid-A-c + 0.02057 Palmitoleic-acid => 0.4846 PPi-e + 59.81 H-e + 59.81 ADP-c + 59.81 Phosphate-e + 0.053 Peptidoglycan-polymer-n-1-subunits-c + 0.0030965 apo-ACP-c + 0.0030965 Cobinamide-c + 0.0030965 Dimethylbenzimidazole-c + Biomass-c